One subsystem of AGORA2 Salmonella enterica subsp enterica serovar Agona str 26 F 98, a genome-scale metabolic model of Salmonella enterica subsp enterica serovar Agona str 26 F 98, version 2.01: 24 reactions and 26 genes.

1. Amylomaltase (maltotriose), EC 2.4.1.25
   Maltose + maltotriose => D-glucose + Maltotetraose  (cytosol)
   Genes: SA26_RS25375
   MetaNetX MNXR94163

2. beta-glucosidase (methyl-alpha-D-glucoside), EC 3.2.1.21
   H2O + alpha-Methyl-D-glucoside <=> D-glucose + methanol  (cytosol)
   Genes: SA26_RS21825 or WP_000871527.1
   MetaNetX MNXR94312

3. beta-glucosidase, EC 3.2.1.21
   H2O + beta-Methylglucoside <=> D-glucose + methanol  (cytosol)
   Genes: WP_000871527.1 or SA26_RS21825
   MetaNetX MNXR94313

4. Sucrose:sucrose 1F-beta-D-fructosyltransferase
   2 Sucrose <=> 1F-beta-D-Fructosylsucrose + D-glucose  (cytosol)
   Genes: WP_000191407.1 or SA26_RS16660

5. Amylomaltase (maltotetraose), EC 2.4.1.25
   Maltose + Maltotetraose => D-glucose + maltopentaose  (cytosol)
   Genes: SA26_RS25375
   MetaNetX MNXR94164

6. Amylomaltase (maltopentaose), EC 2.4.1.25
   Maltose + maltopentaose => D-glucose + Maltohexaose  (cytosol)
   Genes: SA26_RS25375
   MetaNetX MNXR94165

7. Amylomaltase (maltohexaose), EC 2.4.1.25
   Maltose + Maltohexaose => D-glucose + maltoheptaose  (cytosol)
   Genes: SA26_RS25375
   MetaNetX MNXR94166

8. Maltodextrin phosphorylase (maltoheptaose), EC 2.4.1.1
   maltoheptaose + phosphate <=> D-Glucose 1-phosphate + Maltohexaose  (cytosol)
   Genes: SA26_RS25370 or WP_000082241.1
   MetaNetX MNXR39736

9. 3 phospho D glyceroyl phosphate alpha D glucose 1 phosphate 6 phosphotransferase
   3-Phospho-D-glyceroyl phosphate + D-Glucose 1-phosphate <=> 3-Phospho-D-glycerate + Alpha-D-Glucose 1,6-bisphosphate  (cytosol)
   Genes: SA26_RS11880
   MetaNetX MNXR33785

10. Glucose-1-phosphate cytidylyltransferase (EC 2.7.7.33)
   CTP + D-Glucose 1-phosphate + H+ <=> CDPglucose + Diphosphate  (cytosol)
   Genes: WP_000648785.1 or SA26_RS17355
   MetaNetX MNXR71287

11. Maltodextrin phosphorylase (maltopentaose), EC 2.4.1.1
   maltopentaose + phosphate <=> D-Glucose 1-phosphate + Maltotetraose  (cytosol)
   Genes: WP_000082241.1 or SA26_RS25370
   MetaNetX MNXR83380

12. Maltodextrin phosphorylase (maltohexaose), EC 2.4.1.1
   Maltohexaose + phosphate <=> D-Glucose 1-phosphate + maltopentaose  (cytosol)
   Genes: SA26_RS25370 or WP_000082241.1
   MetaNetX MNXR39735

13. 1,4-beta-D-Glucan glucohydrolase, EC 3.2.1.21
   cellobiose + H2O => 2 D-glucose  (cytosol)
   Genes: WP_000871527.1 or SA26_RS21825
   MetaNetX MNXR6106

14. beta-glucoside kinase, cellobiose kinase
   ATP + cellobiose => 6-Phospho-beta-D-glucosyl-(1,4)-D-glucose + ADP + H+  (cytosol)
   Genes: WP_001257320.1 or SA26_RS10390
   MetaNetX MNXR26477

15. glycogen synthase (ADPGlc), EC 2.4.1.21
   ADP alpha-D-glucoside(2-) => ADP + Glycogen + H+  (cytosol)
   Genes: SA26_RS25285
   MetaNetX MNXR80378

16. glycogen phosphorylase
   Glycogen + phosphate => D-Glucose 1-phosphate  (cytosol)
   Genes: (WP_000082241.1 or SA26_RS25370) or SA26_RS06915
   MetaNetX MNXR93939

17. Alpha-Glucosidase, EC 3.2.1.20
   H2O + Maltose => 2 D-glucose  (cytosol)
   Genes: WP_000107277.1 or SA26_RS22350
   KEGG R00028; MetaNetX MNXR101350

18. maltose-6-phosphate hydrolase, EC 3.2.1.122
   H2O + Maltose 6-phosphate => D-Glucose 6-phosphate + D-glucose  (cytosol)
   MetaNetX MNXR93691

19. alpha,alpha-trehalose-phosphate synthase (UDP-forming), EC 2.4.1.15
   D-Glucose 6-phosphate + UDPglucose => H+ + alpha,alpha-Trehalose 6-phosphate + UDP  (cytosol)
   Genes: SA26_RS09475
   MetaNetX MNXR69996

20. trehalose-6-phosphate hydrolase, EC 3.2.1.93
   H2O + alpha,alpha-Trehalose 6-phosphate => D-Glucose 6-phosphate + D-glucose  (cytosol)
   Genes: SA26_RS15365
   MetaNetX MNXR93690

21. trehalose-phosphatase, EC 3.1.3.12
   H2O + alpha,alpha-Trehalose 6-phosphate => phosphate + Trehalose  (cytosol)
   Genes: SA26_RS09480
   MetaNetX MNXR5121

22. Alpha, Alpha-Trehalase, EC 3.2.1.28
   H2O + Trehalose => 2 D-glucose  (cytosol)
   Genes: (SA26_RS08880 or WP_000934254.1 or WP_000612835.1) or SA26_RS24970
   KEGG R06103; MetaNetX MNXR95163

23. maltose O-acetyltransferase, EC 2.3.1.79
   Acetyl-CoA + Maltose <=> Acetyl-maltose + CoA  (cytosol)
   Genes: SA26_RS22675 or WP_001278793.1
   MetaNetX MNXR3392

24. UDPglucose Pyrophosphohydrolase, EC 3.6.1.45, 3.6.1.8, 3.6.1.9
   H2O + UDPglucose => D-Glucose 1-phosphate + 2 H+ + UMP  (cytosol)
   Genes: SA26_RS13960
   KEGG R00287; MetaNetX MNXR105070

Genes: SA26_RS25375, WP_000871527.1, SA26_RS21825, WP_001257320.1, SA26_RS10390, SA26_RS11880, WP_000648785.1, SA26_RS17355, WP_000082241.1, SA26_RS25370, SA26_RS06915, SA26_RS25285, WP_000107277.1, SA26_RS22350, SA26_RS22675, WP_001278793.1, WP_000191407.1, SA26_RS16660, SA26_RS15365, SA26_RS09480, SA26_RS09475, SA26_RS08880, WP_000934254.1, WP_000612835.1, SA26_RS24970, SA26_RS13960

Subsystem: Starch and sucrose metabolism